blankName (saracardoso/Metabolic_Models): Inositol phosphate metabolism
Organism: Homo sapiens
87 reactions and 108 genes.

1. MAR07654, EC 2.7.4.21
   5-pp-inspP5 + H2O => H+ + myo-inositol-hexakisphosphate + Pi  (nucleus)
   Genes: IP6K2 or PPIP5K2 or IP6K3 or PPIP5K1 or IP6K1
   KEGG R05779; MetaNetX MNXR103044 Closed in the default model.

2. MAR08800, EC 2.7.1.151
   1D-myo-inositol-1,3,4,6-tetrakisphosphate + ATP => 1D-myo-inositol-1,3,4,5,6-pentakisphosphate + ADP + H+  (nucleus)
   Genes: IPMK
   KEGG R03478; MetaNetX MNXR100888 Closed in the default model.

3. MAR08836, EC 2.7.4.21
   1D-myo-inositol-bisdiphosphate-tetrakisphosphate + 2 H2O => 1D-myo-inositol-1,3,4,5,6-pentakisphosphate + H+ + Pi + PPi  (nucleus)
   Genes: IP6K2 or PPIP5K2 or IP6K3 or PPIP5K1 or IP6K1
   MetaNetX MNXR101556 Closed in the default model.

4. MAR00663, EC 3.1.4.11
   H2O + PI pool => 1,2-diacylglycerol-LD-PI pool + H+ + inositol-1-phosphate  (cytosol)
   Genes: PLCB4 or PLCH1 or PLCD4 or PLCL1 or PLCG1 or PLCB2 or PLCE1 or PLCZ1 or PLCH2 or PLCB3 or PLCL2 or PLCD3 or PLCB1 or PLCD1 or PLCG2 or PLCXD2
   Evidence: PMID 11509606, 7356635
   MetaNetX MNXR102851 Closed in the default model.

5. MAR04308, EC 5.5.1.4
   inositol-1-phosphate => glucose-6-phosphate  (cytosol)
   Genes: ISYNA1
   Evidence: PMID 12941308
   KEGG R00840; MetaNetX MNXR101571

6. MAR06572, EC 5.5.1.4
   glucose-6-phosphate => 1D-myo-inositol-3-phosphate  (cytosol)
   Genes: ISYNA1
   KEGG R07324; MetaNetX MNXR101575

7. MAR06571, EC 3.1.3.25
   1D-myo-inositol-3-phosphate + H2O => inositol + Pi  (cytosol)
   Genes: BPNT2 or IMPA1 or IMPA2
   KEGG R01187; MetaNetX MNXR101574

8. MAR06539, EC 1.13.99.1
   inositol + O2 => glucuronate + H+ + H2O  (cytosol)
   Genes: MIOX
   Evidence: PMID 15504367, 2226462, 6822903
   Rhea 23697, 23696; KEGG R01184; MetaNetX MNXR100839

9. MAR06540, EC 3.1.3.25
   H2O + inositol-1-phosphate => inositol + Pi  (cytosol)
   Genes: BPNT2 or IMPA1 or IMPA2
   Evidence: PMID 1319157, 2829849, 2906139, 2999094
   KEGG R01185; MetaNetX MNXR101570 Closed in the default model.

10. MAR06542, EC 2.7.1.137
   ATP + PI pool => 1-phosphatidyl-1D-myo-inositol-3-phosphate + ADP + H+  (cytosol)
   Genes: PIK3C3
   KEGG R03362

11. MAR06543, EC 3.1.3.64
   1-phosphatidyl-1D-myo-inositol-3-phosphate + H2O => PI pool + Pi  (cytosol)
   Genes: MTMR12 or MTM1
   Evidence: PMID 7556092
   KEGG R03363; MetaNetX MNXR102704

12. MAR06546, EC 2.7.1.67
   ATP + PI pool => 1-phosphatidyl-1D-myo-inositol-4-phosphate + ADP + H+  (cytosol)
   Genes: PI4K2B or PI4KB or PI4K2A or PI4KA
   Evidence: PMID 7556092
   KEGG R03361; MetaNetX MNXR102763, MNXR102843

13. MAR06547, EC 3.1.3.-
   1-phosphatidyl-1D-myo-inositol-4-phosphate + H2O => PI pool + Pi  (cytosol)
   Genes: MTMR7 or PHPT1 or MTMR1 or MTMR2 or MTMR8 or TNS2 or NT5DC3 or FIG4 or PLPPR5 or NT5C or SGPP1 or CTDSPL2 or PTPRQ or MTMR6 or DUSP11 or PTPDC1 or PLPP7 or SGPP2 or MTMR14 or INPPL1 or PMPCA or INPP5F or NT5M or PLPP6 or SACM1L or MDP1
   Evidence: PMID 7556092
   KEGG R03361; MetaNetX MNXR102763, MNXR102843 Closed in the default model.

14. MAR06579, EC 2.7.1.68
   ATP + PI pool => 1-phosphatidyl-1D-myo-inositol-5-phosphate + ADP + H+  (cytosol)
   Genes: PIP5K1B or PIP5K1A or PIP5KL1 or PIP5K1C
   Evidence: PMID 9211928, 10231032, 11493657, 10358929

15. MAR06554, EC 2.7.1.149
   1-phosphatidyl-1D-myo-inositol-5-phosphate + ATP => ADP + H+ + phosphatidylinositol-4,5-bisphosphate  (cytosol)
   Genes: PIP4K2A or PIP4K2C or PIP4K2B
   Evidence: PMID 9356448, 7567999, 11756679, 9295334, 7567999, 11756679, 9356448, 7556092
   KEGG R05803; MetaNetX MNXR102819

16. MAR06552, EC 3.1.3.36
   H2O + phosphatidylinositol-4,5-bisphosphate => 1-phosphatidyl-1D-myo-inositol-4-phosphate + Pi  (cytosol)
   Genes: SYNJ2 or OCRL or INPP5E or SYNJ1 or INPP5B
   KEGG R04404; MetaNetX MNXR102726 Closed in the default model.

17. MAR06548, EC 2.7.1.154
   1-phosphatidyl-1D-myo-inositol-4-phosphate + ATP => 1-phosphatidyl-1D-myo-inositol-3,4-bisphosphate + ADP + H+  (cytosol)
   Genes: (PIK3C2A and PIK3C2B) or PIK3C2G or PIK3R5
   KEGG R05795; MetaNetX MNXR102762

18. MAR06549, EC 3.1.3.66
   1-phosphatidyl-1D-myo-inositol-3,4-bisphosphate + H2O => 1-phosphatidyl-1D-myo-inositol-3-phosphate + Pi  (cytosol)
   Genes: INPP4A or INPP4B
   KEGG R07299; MetaNetX MNXR102682

19. MAR06544, EC 2.7.1.150
   1-phosphatidyl-1D-myo-inositol-3-phosphate + ATP => 1-phosphatidyl-myo-inositol-3,5-bisphosphate + ADP + H+  (cytosol)
   Genes: PIKFYVE
   Evidence: PMID 9211928, 10231032, 11493657, 10358929
   KEGG R05802; MetaNetX MNXR102711

20. MAR06545, EC 3.1.3.-
   1-phosphatidyl-myo-inositol-3,5-bisphosphate + H2O => 1-phosphatidyl-1D-myo-inositol-3-phosphate + Pi  (cytosol)
   Genes: MTMR7 or PHPT1 or MTMR1 or MTMR2 or MTMR8 or TNS2 or NT5DC3 or FIG4 or PLPPR5 or NT5C or SGPP1 or CTDSPL2 or PTPRQ or MTMR6 or DUSP11 or PTPDC1 or PLPP7 or SGPP2 or MTMR14 or INPPL1 or PMPCA or INPP5F or ASB12 or NT5M or PLPP6 or SACM1L or MDP1

21. MAR08813, EC 2.7.1.68
   1-phosphatidyl-1D-myo-inositol-3-phosphate + ATP => 1-phosphatidyl-1D-myo-inositol-3,4-bisphosphate + ADP + H+  (cytosol)
   Genes: PIP5K1B or PIP5K1A or PIP5KL1 or PIP5K1C
   MetaNetX MNXR102706 Closed in the default model.

22. MAR06550, EC 3.1.3.67
   1-phosphatidyl-1D-myo-inositol-3,4-bisphosphate + H2O => 1-phosphatidyl-1D-myo-inositol-4-phosphate + Pi  (cytosol)
   Genes: TPTE2 or PTEN
   KEGG R06875

23. MAR06551, EC 2.7.1.68
   1-phosphatidyl-1D-myo-inositol-4-phosphate + ATP => ADP + H+ + phosphatidylinositol-4,5-bisphosphate  (cytosol)
   Genes: PIP5K1B or PIP5K1A or PIP5KL1 or PIP5K1C
   KEGG R03469; MetaNetX MNXR102789 Closed in the default model.

24. MAR06553, EC 3.1.3.78
   H2O + phosphatidylinositol-4,5-bisphosphate => 1-phosphatidyl-1D-myo-inositol-5-phosphate + Pi  (cytosol)
   Genes: PIP4P2 or PIP4P1
   KEGG R08981 Closed in the default model.

25. MAR06583, EC 3.1.3.67
   1-phosphatidyl-1D-myo-inositol-5-phosphate + H2O => PI pool + Pi  (cytosol)
   Genes: TPTE2 or PTEN
   Evidence: PMID 7556092, 9367831

26. MAR06587, EC 2.7.1.137
   1-phosphatidyl-1D-myo-inositol-5-phosphate + ATP => 1-phosphatidyl-myo-inositol-3,5-bisphosphate + ADP + H+  (cytosol)
   Genes: PIK3C3
   Evidence: PMID 9211928, 9043658, 11493657, 10358929

27. MAR08824, EC 2.7.1.137
   1-phosphatidyl-1D-myo-inositol-5-phosphate + ATP => ADP + H+ + phosphatidylinositol-3,5-bisphosphate  (cytosol)
   Genes: PIK3C3
   MetaNetX MNXR102816

28. MAR06591, EC 3.1.3.-
   H2O + phosphatidylinositol-3,5-bisphosphate => 1-phosphatidyl-1D-myo-inositol-5-phosphate + Pi  (cytosol)
   Genes: MTMR7 or PHPT1 or MTMR1 or MTMR2 or MTMR8 or TNS2 or NT5DC3 or FIG4 or PLPPR5 or NT5C or SGPP1 or CTDSPL2 or PTPRQ or MTMR6 or DUSP11 or PTPDC1 or PLPP7 or SGPP2 or MTMR14 or INPPL1 or PMPCA or INPP5F or NT5M or PLPP6 or SACM1L or MDP1
   Evidence: PMID 7556092
   MetaNetX MNXR102702 Closed in the default model.

29. MAR06595, EC 2.7.1.68
   ATP + phosphatidylinositol-3,5-bisphosphate => ADP + H+ + phosphatidylinositol-3,4,5-trisphosphate  (cytosol)
   Genes: PIP5K1B or PIP5K1A or PIP5KL1 or PIP5K1C
   Evidence: PMID 9211928, 10231032, 11493657, 10358929

30. MAR06556, EC 3.1.3.67
   H2O + phosphatidylinositol-3,4,5-trisphosphate => phosphatidylinositol-4,5-bisphosphate + Pi  (cytosol)
   Genes: TPTE2 or PTEN
   KEGG R04513; MetaNetX MNXR102677

31. MAR06555, EC 2.7.1.153
   ATP + phosphatidylinositol-4,5-bisphosphate => ADP + H+ + phosphatidylinositol-3,4,5-trisphosphate  (cytosol)
   Genes: (PIK3CA and PIK3R1) or PIK3CB or PIK3R2 or PIK3CG or PIK3R3 or HCST or PIK3R5 or PIK3CD or PIK3R6
   KEGG R04545; MetaNetX MNXR102715 Closed in the default model.

32. MAR06557, EC 3.1.3.-
   H2O + phosphatidylinositol-3,4,5-trisphosphate => 1-phosphatidyl-1D-myo-inositol-3,4-bisphosphate + Pi  (cytosol)
   Genes: MTMR7 or PHPT1 or MTMR1 or MTMR2 or MTMR8 or TNS2 or NT5DC3 or FIG4 or PLPPR5 or NT5C or SGPP1 or CTDSPL2 or PTPRQ or MTMR6 or DUSP11 or PTPDC1 or PLPP7 or SGPP2 or MTMR14 or INPPL1 or PMPCA or INPP5F or ASB12 or NT5M or PLPP6 or SACM1L or MDP1
   Evidence: PMID 7556092
   KEGG R09827 Closed in the default model.

33. MAR06592, EC 2.7.1.68
   1-phosphatidyl-1D-myo-inositol-3,4-bisphosphate + ATP => ADP + H+ + phosphatidylinositol-3,4,5-trisphosphate  (cytosol)
   Genes: PIP5K1B or PIP5K1A or PIP5KL1 or PIP5K1C
   Evidence: PMID 9211928, 10231032, 11493657, 10358929 Closed in the default model.

34. MAR06558, EC 3.1.3.67
   H2O + phosphatidylinositol-3,4,5-trisphosphate => phosphatidylinositol-3,5-bisphosphate + Pi  (cytosol)
   Genes: TPTE2 or PTEN
   Evidence: PMID 7556092

35. MAR06559, EC 3.1.4.11
   H2O + phosphatidylinositol-4,5-bisphosphate => 1,2-diacylglycerol-LD-PI pool + D-myo-inositol-1,4,5-trisphosphate + H+  (cytosol)
   Genes: PLCB4 or PLCH1 or PLCD4 or PLCL1 or PLCG1 or PLCB2 or PLCE1 or PLCZ1 or PLCH2 or PLCB3 or PLCL2 or PLCD3 or PLCB1 or PLCD1 or PLCG2 or PLCXD2
   KEGG R03435; MetaNetX MNXR108168

36. MAR06560, EC 3.1.3.56
   D-myo-inositol-1,4,5-trisphosphate + H2O => 1D-myo-inositol-1,4-bisphosphate + Pi  (cytosol)
   Genes: INPP5A or INPP5K or INPP5J
   KEGG R03394; MetaNetX MNXR108142 Closed in the default model.

37. MAR06561, EC 3.1.3.57
   1D-myo-inositol-1,4-bisphosphate + H2O => 1D-myo-inositol-4-phosphate + Pi  (cytosol)
   Genes: INPP1
   KEGG R03393; MetaNetX MNXR108141

38. MAR06562, EC 3.1.3.25
   1D-myo-inositol-4-phosphate + H2O => inositol + Pi  (cytosol)
   Genes: BPNT2 or IMPA1 or IMPA2
   KEGG R01186; MetaNetX MNXR101579

39. MAR08806
   1D-myo-inositol-1,4-bisphosphate + H2O => inositol-1-phosphate + Pi  (cytosol)
   MetaNetX MNXR101567 Closed in the default model.

40. MAR06563, EC 2.7.1.127
   ATP + D-myo-inositol-1,4,5-trisphosphate => 1D-myo-inositol-1,3,4,5-tetrakisphosphate + ADP + H+  (cytosol)
   Genes: ITPKC or ITPKA or ITPKB
   KEGG R03433; MetaNetX MNXR108166

41. MAR06564, EC 3.1.3.62
   1D-myo-inositol-1,3,4,5-tetrakisphosphate + H2O => D-myo-inositol-1,4,5-trisphosphate + Pi  (cytosol)
   Genes: MINPP1
   KEGG R03434; MetaNetX MNXR108167

42. MAR06573, EC 2.7.1.151
   ATP + D-myo-inositol-1,4,5-trisphosphate => 1D-myo-inositol-1,4,5,6-tetrakisphosphate + ADP + H+  (cytosol)
   Genes: IPMK
   KEGG R05800; MetaNetX MNXR109847 Closed in the default model.

43. MAR06574, EC 2.7.1.151
   1D-myo-inositol-1,4,5,6-tetrakisphosphate + ATP => 1D-myo-inositol-1,3,4,5,6-pentakisphosphate + ADP + H+  (cytosol)
   Genes: IPMK
   KEGG R05801; MetaNetX MNXR109848 Closed in the default model.

44. MAR06576, EC 2.7.1.158
   1D-myo-inositol-1,3,4,5,6-pentakisphosphate + ATP => ADP + H+ + myo-inositol-hexakisphosphate  (cytosol)
   Genes: IPPK
   KEGG R05202; MetaNetX MNXR109392

45. MAR07652, EC 2.7.4.21
   ATP + myo-inositol-hexakisphosphate => 5-pp-inspP5 + ADP  (cytosol)
   Genes: IP6K2 or PPIP5K2 or IP6K3 or PPIP5K1 or IP6K1
   KEGG R09087; MetaNetX MNXR101584

46. MAR07655, EC 3.6.1.52
   5-pp-inspP5 + H2O => H+ + myo-inositol-hexakisphosphate + Pi  (cytosol)
   Genes: NUDT10 or NUDT4 or NUDT11 or NUDT3
   KEGG R05779; MetaNetX MNXR103044 Closed in the default model.

47. MAR07656, EC 2.7.4.24
   5-pp-inspP5 + ATP => 1D-myo-inositol-bisdiphosphate-tetrakisphosphate + ADP  (cytosol)
   Genes: PPIP5K2 or PPIP5K1
   KEGG R08964; MetaNetX MNXR112453

48. MAR08835, EC 2.7.4.21
   1D-myo-inositol-bisdiphosphate-tetrakisphosphate + 2 H2O => 1D-myo-inositol-1,3,4,5,6-pentakisphosphate + H+ + Pi + PPi  (cytosol)
   Genes: IP6K2 or PPIP5K2 or IP6K3 or PPIP5K1 or IP6K1
   MetaNetX MNXR101556

49. MAR10067
   1D-myo-inositol-1,3,4,5,6-pentakisphosphate + H2O => 1D-myo-inositol-1,4,5,6-tetrakisphosphate + Pi  (cytosol)
   Genes: IPMK

50. MAR10068
   1D-myo-inositol-1,4,5,6-tetrakisphosphate + H2O => D-myo-inositol-1,4,5-trisphosphate + Pi  (cytosol)

51. MAR06565, EC 3.1.3.56, 3.1.3.86
   1D-myo-inositol-1,3,4,5-tetrakisphosphate + H2O => 1D-myo-inositol-1,3,4-trisphosphate + Pi  (cytosol)
   Genes: INPP5A or INPP5K or INPP5D or INPP5J
   KEGG R03430; MetaNetX MNXR108164

52. MAR06566, EC 2.7.1.159
   1D-myo-inositol-1,3,4-trisphosphate + ATP => 1D-myo-inositol-1,3,4,5-tetrakisphosphate + ADP + H+  (cytosol)
   Genes: ITPK1
   KEGG R03428; MetaNetX MNXR108162

53. MAR06567, EC 2.7.1.159
   1D-myo-inositol-1,3,4-trisphosphate + ATP => 1D-myo-inositol-1,3,4,6-tetrakisphosphate + ADP + H+  (cytosol)
   Genes: ITPK1
   KEGG R03429; MetaNetX MNXR108163

54. MAR06568, EC 2.7.1.140
   1D-myo-inositol-1,3,4,6-tetrakisphosphate + ATP => 1D-myo-inositol-1,3,4,5,6-pentakisphosphate + ADP + H+  (cytosol)
   Genes: IPMK
   KEGG R03478; MetaNetX MNXR108200

55. MAR06569, EC 3.1.3.57
   1D-myo-inositol-1,3,4-trisphosphate + H2O => 1D-myo-inositol-3,4-bisphosphate + Pi  (cytosol)
   Genes: INPP1
   KEGG R03427; MetaNetX MNXR108161

56. MAR06570, EC 3.1.3.66
   1D-myo-inositol-3,4-bisphosphate + H2O => 1D-myo-inositol-3-phosphate + Pi  (cytosol)
   Genes: INPP4A or INPP4B
   KEGG R04372; MetaNetX MNXR108849

57. MAR08801
   1D-myo-inositol-1,3,4-trisphosphate + H2O => inositol-1,3-bisphosphate + Pi  (cytosol)
   MetaNetX MNXR101560

58. MAR08802
   H2O + inositol-1,3-bisphosphate => inositol-1-phosphate + Pi  (cytosol)
   Genes: MTM1
   KEGG R03330; MetaNetX MNXR101563

59. MAR08822, EC 3.1.4.11
   1-phosphatidyl-1D-myo-inositol-4-phosphate + H2O => 1,2-diacylglycerol-LD-PI pool + 1D-myo-inositol-1,4-bisphosphate + H+  (cytosol)
   Genes: PLCB4 or PLCH1 or PLCD4 or PLCL1 or PLCG1 or PLCB2 or PLCE1 or PLCZ1 or PLCH2 or PLCB3 or PLCL2 or PLCD3 or PLCB1 or PLCD1 or PLCG2 or PLCXD2
   MetaNetX MNXR102790 Closed in the default model.

60. MAR08815, EC 2.7.1.68
   1-phosphatidyl-1D-myo-inositol-3-phosphate + ATP => ADP + H+ + phosphatidylinositol-3,5-bisphosphate  (cytosol)
   Genes: PIP5K1B or PIP5K1A or PIP5KL1 or PIP5K1C
   MetaNetX MNXR102709 Closed in the default model.

61. MAR06580, EC 2.7.1.68
   ATP + PI pool => 1-phosphatidyl-1D-myo-inositol-5-phosphate + ADP + H+  (Golgi apparatus)
   Genes: PIP5K1B or PIP5K1A or PIP5KL1 or PIP5K1C
   Evidence: PMID 9211928, 10231032, 11493657, 10358929
   MetaNetX MNXR102845

62. MAR06584, EC 3.1.3.67
   1-phosphatidyl-1D-myo-inositol-5-phosphate + H2O => PI pool + Pi  (Golgi apparatus)
   Genes: TPTE2 or PTEN
   Evidence: PMID 7556092, 9367831

63. MAR06581, EC 2.7.1.68
   ATP + PI pool => 1-phosphatidyl-1D-myo-inositol-5-phosphate + ADP + H+  (endoplasmic reticulum)
   Genes: PIP5K1B or PIP5K1A or PIP5KL1 or PIP5K1C
   Evidence: PMID 9211928, 10231032, 11493657, 10358929
   MetaNetX MNXR102845

64. MAR06585, EC 3.1.3.67
   1-phosphatidyl-1D-myo-inositol-5-phosphate + H2O => PI pool + Pi  (endoplasmic reticulum)
   Genes: TPTE2 or PTEN
   Evidence: PMID 7556092, 9367831
   MetaNetX MNXR103512

65. MAR08799, EC 2.7.1.151
   1D-myo-inositol-1,3,4,5-tetrakisphosphate + ATP => 1D-myo-inositol-1,3,4,5,6-pentakisphosphate + ADP + H+  (nucleus)
   Genes: IPMK
   MetaNetX MNXR101558 Closed in the default model.

66. MAR08803, EC 2.7.1.151
   1D-myo-inositol-1,4,5,6-tetrakisphosphate + ATP => 1D-myo-inositol-1,3,4,5,6-pentakisphosphate + ADP + H+  (nucleus)
   Genes: IPMK
   KEGG R05801; MetaNetX MNXR95817 Closed in the default model.

67. MAR08804, EC 2.7.1.151
   ATP + D-myo-inositol-1,4,5-trisphosphate => 1D-myo-inositol-1,4,5,6-tetrakisphosphate + ADP + H+  (nucleus)
   Genes: IPMK
   KEGG R05800; MetaNetX MNXR95818 Closed in the default model.

68. MAR08805, EC 2.7.1.151
   ATP + D-myo-inositol-1,4,5-trisphosphate => 1D-myo-inositol-1,3,4,5-tetrakisphosphate + ADP + H+  (nucleus)
   Genes: IPMK
   KEGG R03433; MetaNetX MNXR101564 Closed in the default model.

69. MAR08807, EC 3.1.3.67
   H2O + phosphatidylinositol-3,4,5-trisphosphate => phosphatidylinositol-4,5-bisphosphate + Pi  (nucleus)
   Genes: PTEN
   KEGG R04513; MetaNetX MNXR102661

70. MAR08816
   ATP + phosphatidylinositol-4,5-bisphosphate => ADP + H+ + phosphatidylinositol-3,4,5-trisphosphate  (nucleus)
   Genes: PIK3CB or PIK3CG or PIK3CA or PIK3CD
   KEGG R04545; MetaNetX MNXR102714

71. MAR08808
   H2O + phosphatidylinositol-3,4,5-trisphosphate => 1-phosphatidyl-1D-myo-inositol-3,4-bisphosphate + Pi  (nucleus)
   Genes: INPPL1 or INPP5D
   KEGG R09827; MetaNetX MNXR102678

72. MAR08809
   1-phosphatidyl-1D-myo-inositol-3,4-bisphosphate + H2O => 1-phosphatidyl-1D-myo-inositol-4-phosphate + Pi  (nucleus)
   Genes: MTM1
   KEGG R06875; MetaNetX MNXR102681

73. MAR08819
   1-phosphatidyl-1D-myo-inositol-4-phosphate + ATP => 1-phosphatidyl-1D-myo-inositol-3,4-bisphosphate + ADP + H+  (nucleus)
   Genes: (PIK3C2A and PIK3C2B) or PIK3C2G
   KEGG R05795; MetaNetX MNXR102746

74. MAR08810
   1-phosphatidyl-1D-myo-inositol-3,4-bisphosphate + H2O => 1-phosphatidyl-1D-myo-inositol-3-phosphate + Pi  (nucleus)
   Genes: INPP4A or INPP4B
   KEGG R07299; MetaNetX MNXR102683

75. MAR08812
   1-phosphatidyl-1D-myo-inositol-3-phosphate + H2O => PI pool + Pi  (nucleus)
   Genes: MTM1
   KEGG R03363; MetaNetX MNXR102704

76. MAR08829
   ATP + PI pool => 1-phosphatidyl-1D-myo-inositol-3-phosphate + ADP + H+  (nucleus)
   Genes: PIK3C3
   KEGG R03362; MetaNetX MNXR102823

77. MAR08814
   1-phosphatidyl-1D-myo-inositol-3-phosphate + ATP => 1-phosphatidyl-1D-myo-inositol-3,4-bisphosphate + ADP + H+  (nucleus)
   Genes: PIP5K1B or PIP5K1A or PIP5KL1 or PIP5K1C
   MetaNetX MNXR102706 Closed in the default model.

78. MAR08811
   1-phosphatidyl-1D-myo-inositol-3,4-bisphosphate + ATP => ADP + H+ + phosphatidylinositol-3,4,5-trisphosphate  (nucleus)
   Genes: PIP5K1B or PIP5K1A or PIP5KL1 or PIP5K1C
   MetaNetX MNXR102684 Closed in the default model.

79. MAR08830
   ATP + PI pool => 1-phosphatidyl-1D-myo-inositol-4-phosphate + ADP + H+  (nucleus)
   Genes: PI4K2B or PI4KB or PI4K2A or PI4KA
   KEGG R03361; MetaNetX MNXR102825

80. MAR08820
   1-phosphatidyl-1D-myo-inositol-4-phosphate + H2O => PI pool + Pi  (nucleus)
   KEGG R03361; MetaNetX MNXR102763 Closed in the default model.

81. MAR08831
   ATP + PI pool => 1-phosphatidyl-1D-myo-inositol-5-phosphate + ADP + H+  (nucleus)
   Genes: PIP5K1B or PIP5K1A or PIP5KL1 or PIP5K1C
   MetaNetX MNXR102844

82. MAR08826
   1-phosphatidyl-1D-myo-inositol-5-phosphate + ATP => ADP + H+ + phosphatidylinositol-4,5-bisphosphate  (nucleus)
   Genes: PIP4K2A or PIP4K2C or PIP4K2B
   KEGG R05803; MetaNetX MNXR102818

83. MAR08817
   H2O + phosphatidylinositol-4,5-bisphosphate => 1-phosphatidyl-1D-myo-inositol-4-phosphate + Pi  (nucleus)
   Genes: SYNJ2 or OCRL or INPP5E or SYNJ1 or INPP5B
   KEGG R04404; MetaNetX MNXR102718 Closed in the default model.

84. MAR08821
   1-phosphatidyl-1D-myo-inositol-4-phosphate + ATP => ADP + H+ + phosphatidylinositol-4,5-bisphosphate  (nucleus)
   Genes: PIP5K1B or PIP5K1A or PIP5KL1 or PIP5K1C
   KEGG R03469; MetaNetX MNXR102765 Closed in the default model.

85. MAR08818, EC 3.1.4.11
   H2O + phosphatidylinositol-4,5-bisphosphate => D-myo-inositol-1,4,5-trisphosphate + H+ + 1,2-diacylglycerol-LD-PI pool  (nucleus)
   Genes: PLCB4 or PLCD4 or PLCG1 or PLCB2 or PLCE1 or PLCZ1 or PLCB3 or PLCD3 or PLCB1 or PLCD1 or PLCG2
   KEGG R03435; MetaNetX MNXR102727 Closed in the default model.

86. MAR08823, EC 3.1.4.11
   1-phosphatidyl-1D-myo-inositol-4-phosphate + H2O => 1D-myo-inositol-1,4-bisphosphate + H+ + 1,2-diacylglycerol-LD-PI pool  (nucleus)
   Genes: PLCB1
   MetaNetX MNXR102790

87. MAR08833, EC 3.1.4.11
   H2O + PI pool => H+ + inositol-1-phosphate + 1,2-diacylglycerol-LD-PI pool  (nucleus)
   Genes: PLCB1
   MetaNetX MNXR102851